Tyrosine metabolism in Salmonella enterica subsp enterica serovar Dublin str CT 02021853
Subsystem of AGORA2 Salmonella enterica subsp enterica serovar Dublin str CT 02021853, a genome-scale metabolic model of Salmonella enterica subsp enterica serovar Dublin str CT 02021853, version 2.01. It holds 23 reactions and 35 genes.

reaction | equation | compartment | EC | gene rule | PMID
3, 4-Dihydroxyphenylethyleneglycol:NAD+ Oxidoreductase | 3,4-Dihydroxymandelaldehyde + H+ + NADH <-> 3,4-Dihydroxyphenylethyleneglycol + NAD+ | cytosol | 1.1.1.1 | WP_000645184.1 or SED_RS23405 or SED_RS08865 or SED_RS07930 or WP_000152558.1 or WP_000864924.1 | -
3-Hydroxyphenylacetate,NADH:oxygen oxidoreductase (3-hydroxylating) | 3-Hydroxyphenylacetate + H+ + NADH + O2 -> (3,4-dihydroxyphenyl)acetate + H2O + NAD+ | cytosol | 1.14.13.3 | SED_RS06025 | -
3,4-dihydroxyphenylacetate 2,3-dioxygenase | (3,4-dihydroxyphenyl)acetate + O2 -> 5-Carboxymethyl-2-hydroxymuconate semialdehyde + H+ | cytosol | 1.13.11.15 | (WP_000516978.1 or SED_RS06045) or (WP_000516978.1 or SED_RS06045) | -
4 carboxy 2 hydroxymuconate 6 semialdehyde dehydrogenase | 5-Carboxymethyl-2-hydroxymuconate semialdehyde + H2O + NAD+ -> 5-Carboxymethyl-2-hydroxymuconate + 2 H+ + NADH | cytosol | 1.1.1.312 | WP_000723528.1 or SED_RS06040 | -
5 carboxymethyl 2 hydroxymuconate delta isomerase | 5-Carboxymethyl-2-hydroxymuconate <-> 5-Carboxy-2-oxohept-3-enedioate | cytosol | 5.3.3.10 | SED_RS06050 | -
5 carboxy 2 oxohept 3 enedioate decarboxylation | 5-Carboxy-2-oxohept-3-enedioate + H+ -> 2-Hydroxyhepta-2-4-dienedioate + CO2 | cytosol | 4.1.1.68 | SED_RS06035 | -
2-hydroxyhepta-2,4-diene-1,7-dioate isomerase | 2-Hydroxyhepta-2-4-dienedioate <-> 2-Oxohept-3-ene-1,7-dioate | cytosol | 4.1.1.68 | WP_000679212.1 or SED_RS06035 | -
2-oxo-hept-3-ene-1,7-dioate hydratase | 2-Oxohept-3-ene-1,7-dioate + H2O -> 2,4-Dihydroxyhept-2-enedioate | cytosol | 4.2.1.- | WP_000884795.1 or SED_RS06055 | -
2,4-dihydroxyhept-2-ene-1,7-dioic acid aldolase | 2,4-Dihydroxyhept-2-enedioate -> Pyruvate + Succinic semialdehyde | cytosol | 4.1.2.52 | SED_RS06060 | -
4- (2-Aminoethyl)-1, 2-Benzenediol:Oxygen Oxidoreductase (Deaminating) (Flavin-Containing) | Dopamine + H2O + O2 -> 3,4-Dihydroxyphenylacetaldehyde + Hydrogen peroxide + Ammonium | cytosol | 1.4.3.21, 1.4.3.4, 1.4.9.2, 1.4.99.4 | WP_001094307.1 | -
Gentisate:oxygen 1,2-oxidoreductase (decyclizing) | 2,5-dihydroxybenzoate + O2 <-> H+ + Maleylpyruvate | cytosol | - | WP_001289853.1 or SED_RS12425 | -
3-Maleylpyruvate cis-trans-isomerase | Maleylpyruvate <-> 3-Fumarylpyruvate | cytosol | - | WP_000861341.1 or WP_000969438.1 | -
Arogenate dehydrogenase (NAD+) | L-Arogenate + NAD+ <-> CO2 + NADH + L-tyrosine | cytosol | 1.3.1.43 | 439851.8.2976_10_23.peg | -
2-iminoacetate synthase | S-Adenosyl-L-methionine + NADPH + L-tyrosine <-> 5-Deoxyadenosine + H+ + Iminoglycine + L-methionine + NADP+ + p-Cresol | cytosol | - | 439851.8.4465.peg | -
Tyrosine Transaminase | 2-Oxoglutarate + L-tyrosine <-> 3-(4-hydroxyphenyl)pyruvate + L-glutamate | cytosol | 2.6.1.1, 2.6.1.5, 2.6.1.57, 2.6.1.9 | 439851.8.1116_21.peg or 439851.8.1814_21.peg or 439851.8.2411_20.peg or 439851.8.3086_21.peg or 439851.8.4421_21.peg or 439851.8.4535_16.peg | -
4-Hydroxyphenylpyruvate:oxygen oxidoreductase (decarboxylating) | 2 3-(4-hydroxyphenyl)pyruvate + O2 -> 2 4-hydroxyphenylacetate + 2 CO2 | cytosol | - | WP_000815309.1 | -
4-hydroxyphenylacetate,nadh[c]:oxygen oxidoreductase (3-hydroxylating) | 4-hydroxyphenylacetate + H+ + NADH + O2 -> (3,4-dihydroxyphenyl)acetate + H2O + NAD+ | cytosol | 1.14.13.3 | SED_RS06025 | -
Methylamine Oxidase | H2O + methylammonium + O2 -> formaldehyde + Hydrogen peroxide + Ammonium | cytosol | 1.4.3.6 | WP_001094307.1 | -
prephenate dehydrogenase | NAD+ + Prephenate -> 3-(4-hydroxyphenyl)pyruvate + CO2 + NADH | cytosol | 1.3.1.12 | 439851.8.2976_10_23.peg | -
PrephenateNADP+ oxidoreductase(decarboxylating) | NADP+ + Prephenate -> 3-(4-hydroxyphenyl)pyruvate + CO2 + NADPH | cytosol | 1.3.1.13 | SED_RS14610 | -
ATP:[protein]-L-tyrosine O-phosphotransferase (receptor-type) | ATP + H+ + Protein tyrosine <-> Protein Tyrosine Phosphate + ADP | cytosol | - | WP_047333933.1 or WP_001145322.1 | -
Catechol O-Methyltransferase | S-Adenosyl-L-methionine + Tyramine -> N-methyltyraminium + S-Adenosyl-L-homocysteine + H+ | cytosol | 2.1.1.6 | SED_RS11685 | -
Tyramine:Oxygen Oxidoreductase (Deaminating) (Flavin-Containing) (Cytosol) | H2O + O2 + Tyramine -> (4-hydroxyphenyl)acetaldehyde + Hydrogen peroxide + Ammonium | cytosol | 1.4.3.21, 1.4.3.4, 1.4.9.2, 1.4.99.4 | WP_001094307.1 | -